One subsystem of AGORA2 Enterococcus faecium DO, a genome-scale metabolic model of Enterococcus faecium DO, version 2.01: 4 reactions and 4 genes.

reaction | equation | compartment | EC | gene rule | PMID
Acetoacetyl Coenzyme A:Acetate Coa-Transferase | Acetoacetate + ATP + CoA -> Acetoacetyl-CoA + AMP + Diphosphate | cytosol | 6.2.1.16 | unknown gene and EFAEDRAFT_RS01120 | -
2-Oxobutanoate formate lyase | 2-Oxobutanoate + CoA -> Formate + Propanoyl-CoA | cytosol | 2.3.1.54 | EFAEDRAFT_RS11750 | -
Phosphate acetyltransferase | phosphate + Propanoyl-CoA -> CoA + Propanoyl phosphate | cytosol | 2.3.1.8 | EFAEDRAFT_RS03735 | -
Propionate kinase | ADP + Propanoyl phosphate <-> ATP + Propionate | cytosol | 2.7.2.1 | EFAEDRAFT_RS01730 | -

Genes: EFAEDRAFT_RS01120, EFAEDRAFT_RS11750, EFAEDRAFT_RS01730, EFAEDRAFT_RS03735

Subsystem: Propanoate metabolism